AGORA2 Eubacterium rectale ERR1204052: Galactose metabolism
Organism: Eubacterium rectale ERR1204052
5 reactions and 9 genes.

reaction | equation | compartment | EC | gene rule | PMID
b-galactosidase | H2O + Lactose → D-Galactose + D-glucose | cytosol | 3.2.1.23 | ERR1204052.contigs.RAST.CDS.3091 or (ERR1204052.contigs.RAST.CDS.2339 or ERR1204052.contigs.RAST.CDS.2383 or ERR1204052.contigs.RAST.CDS.1117 or ERR1204052.contigs.RAST.CDS.3076) or ERR1204052.contigs.RAST.CDS.3090 | -
Galactokinase | ATP + D-Galactose → ADP + D-galactopyranose 1-phosphate + H+ | cytosol | 2.7.1.6 | ERR1204052.contigs.RAST.CDS.2337 | -
Galactose-1-Phosphate Uridylyltransferase | D-galactopyranose 1-phosphate + H+ + UTP ⇌ Diphosphate + UDP-D-galactose(2-) | cytosol | 2.7.7.10, 2.7.7.64 | ERR1204052.contigs.RAST.CDS.2336 | -
UDPglucose 4-Epimerase | UDPglucose ⇌ UDP-D-galactose(2-) | cytosol | 5.1.3.2 | ERR1204052.contigs.RAST.CDS.3013 | -
UDPglucose-Hexose-1-Phosphate Uridylyltransferase | D-galactopyranose 1-phosphate + UDPglucose ⇌ D-Glucose 1-phosphate + UDP-D-galactose(2-) | cytosol | 2.7.7.12 | - | -

Genes: ERR1204052.contigs.RAST.CDS.2337, ERR1204052.contigs.RAST.CDS.2336, ERR1204052.contigs.RAST.CDS.3091, ERR1204052.contigs.RAST.CDS.2339, ERR1204052.contigs.RAST.CDS.2383, ERR1204052.contigs.RAST.CDS.1117, ERR1204052.contigs.RAST.CDS.3076, ERR1204052.contigs.RAST.CDS.3090, ERR1204052.contigs.RAST.CDS.3013